filtered-Reactions.tbl (DriesClose/Validation-PaRMMoSaHN): seleno-amino acid detoxification and volatilization I
Organism: an organism or community that the file does not name
4 reactions and 3 genes.

1. L-methionine methanethiol-lyase (deaminating;2-oxobutanoate-forming) (rxn00456_c0), EC 4.4.1.11
   H2O + L-Methionine => NH3 + MTTL + 2-Oxobutyrate  (cytosol)
   Genes: KDHFCO_00490 or KDHFCO_09215 or KDHFCO_11355

2. Selenomethionine methanethiol-lyase (deaminating) (rxn03263_c0), EC 4.4.1.1, 4.2.1.15
   H2O + Selenomethionine <=> NH3 + 2-Oxobutyrate + Methaneselenol  (cytosol)
   Genes: KDHFCO_00490 or KDHFCO_09215 or KDHFCO_11355

3. L-methionine methanethiol-lyase (rxn14359_c0), EC 4.4.1.11
   L-Methionine <=> MTTL + 2-Aminobut-2-enoate  (cytosol)
   Genes: KDHFCO_00490 or KDHFCO_09215 or KDHFCO_11355

4. 2-Aminobut-2-enoate aminohydrolase (spontaneous) (rxn14167_c0), EC 4.4.1.1, 4.2.1.15
   H2O + 2-Aminobut-2-enoate => NH3 + 2-Oxobutyrate  (cytosol)
   Genes: KDHFCO_00490 or KDHFCO_09215 or KDHFCO_11355

Genes: KDHFCO_00490, KDHFCO_09215, KDHFCO_11355